blankName (saracardoso/Metabolic_Models): Glycerophospholipid metabolism
Organism: Homo sapiens
94 reactions and 109 genes.

- ATP + glycerol → ADP + H+ + sn-glycerol-3-phosphate in the mitochondria. MAR00448 (EC 2.7.1.30), encoded by GK5 or GK2 or GK or GK3. PMID 6316940. KEGG R00847; MetaNetX MNXR100348. Closed in the default model.
- sn-glycerol-3-phosphate + acyl-CoA pool → CoA + 1-acylglycerol-3P pool in the mitochondria. MAR00579 (EC 2.3.1.15), encoded by GPAM or GPAT3 or GPAT4 or GPAT2. PMID 12573444, 17170135, 17389595. KEGG R00851.
- 1-acylglycerol-3P pool + acyl-CoA pool → CoA + phosphatidate-CL pool in the mitochondria. MAR00580 (EC 2.3.1.51), encoded by ABHD5 or AGPAT4 or MBOAT2 or AGPAT5 or AGPAT3 or AGPAT2 or MBOAT1 or LCLAT1 or AGPAT1. PMID 16620771. KEGG R02241.
- CTP + H+ + phosphatidate-CL pool → CDP-diacylglycerol-CL pool + PPi in the mitochondria. MAR00581 (EC 2.7.7.41), encoded by CDS2 or CDS1. PMID 1330695, 9115637.
- CDP-diacylglycerol-CL pool + sn-glycerol-3-phosphate → CMP + H+ + PGP-CL pool in the mitochondria. MAR00582 (EC 2.7.8.5), encoded by PGS1. PMID 10799718, 12531542, 566612.
- H2O + PGP-CL pool → PG-CL pool + Pi in the mitochondria. MAR00584 (EC 3.1.3.27), no gene assigned. PMID 10799718, 12531542, 566612.
- CDP-diacylglycerol-CL pool + PG-CL pool → CL pool + CMP + H+ in the mitochondria. MAR00586 (EC 2.7.8.-), encoded by CRLS1. PMID 10799718, 12531542, 1550861, 566612, 7833797. KEGG R02030; MetaNetX MNXR96794.
- DHAP + H+ + NADH → NAD+ + sn-glycerol-3-phosphate in the peroxisome. MAR00481 (EC 1.1.1.8), encoded by GPD1L or GPD1. PMID 17045662, 7772607. KEGG R00842; MetaNetX MNXR99876.
- 1-acylglycerol-3P pool + acyl-CoA pool → CoA + phosphatidate-LD-PC pool in the cytosol. MAR00589 (EC 2.3.1.51), encoded by ABHD5 or AGPAT4 or MBOAT2 or AGPAT5 or AGPAT3 or AGPAT2 or MBOAT1 or LCLAT1 or AGPAT1. PMID 16620771. KEGG R02241. Closed in the default model.
- H2O + phosphatidate-LD-PC pool → 1,2-diacylglycerol-LD-PC pool + Pi in the cytosol. MAR00597 (EC 3.1.3.4), encoded by PLPP1 or LPIN2 or PLPPR2 or PLPPR4 or PLPPR3 or LPIN3 or LPIN1 or PLPP2 or PLPP5 or PLPP3 or PLPP4. PMID 8403799, 9370313. KEGG R02239. Closed in the default model.
- 1,2-diacylglycerol-LD-PC pool + CDP-choline → CMP + H+ + PC-LD pool in the cytosol. MAR00625 (EC 2.7.8.2), encoded by CHPT1 or CEPT1. PMID 3029085, 6295501. MetaNetX MNXR96592.
- PC-LD pool + serine → choline + PS-LD pool in the cytosol. MAR00623 (EC 2.7.8.29), encoded by PTDSS1. PMID 10718344, 10600531. KEGG R07377.
- ATP + choline → ADP + H+ + phosphocholine in the cytosol. MAR00636 (EC 2.7.1.32), encoded by CHKB or CHKA. PMID 11964179, 1618328, 199433, 9370318. Rhea 12838, 12837; KEGG R01021; MetaNetX MNXR96702. Closed in the default model.
- CTP + H+ + phosphocholine → CDP-choline + PPi in the cytosol. MAR00638 (EC 2.7.7.15), encoded by PCYT1B or PCYT1A. PMID 10480912, 2557076, 8385107, 9593753. Rhea 18998, 18997; KEGG R01890; MetaNetX MNXR96686.
- 1,2-diacylglycerol-bile-PC pool + CDP-choline → bile-PC pool + CMP + H+ in the cytosol. MAR00468 (EC 2.7.8.2), encoded by CHPT1 or CEPT1. PMID 3029085, 6295501. MetaNetX MNXR96592. Closed in the default model.
- H2O + phosphocholine → choline + Pi in the cytosol. MAR08424 (EC 3.1.3.75), encoded by PHOSPHO1. Rhea 10493, 10492; KEGG R06871; MetaNetX MNXR96686. Closed in the default model.
- acetyl-CoA + choline → acetylcholine + CoA in the cytosol. MAR00640 (EC 2.3.1.6), encoded by CHAT. Rhea 18822, 18821; KEGG R01023; MetaNetX MNXR96666. Closed in the default model.
- acetylcholine + H2O → acetate + choline + H+ in the cytosol. MAR00641 (EC 3.1.1.7, 3.1.1.8), encoded by ACHE or BCHE. Rhea 17562, 17561; KEGG R01026. Closed in the default model.
- H+ + PS-LD pool → CO2 + PE-LD pool in the cytosol. MAR00627 (EC 4.1.1.65), encoded by PISD. KEGG R02055. Closed in the default model.
- PE-LD pool + serine → ethanolamine + PS-LD pool in the cytosol. MAR00622 (EC 2.7.8.29), encoded by PTDSS2. PMID 15052332. KEGG R07376; MetaNetX MNXR103291. Closed in the default model.
- ethanolamine → acetaldehyde + H+ + NH3 in the cytosol. MAR00647 (EC 4.3.1.7), no gene assigned. KEGG R00749; MetaNetX MNXR97968. Closed in the default model.
- ATP + ethanolamine → ADP + ethanolamine-phosphate + H+ in the cytosol. MAR00648 (EC 2.7.1.82), encoded by CHKB or CHKA or ETNK1 or ETNK2. PMID 216713, 9370318. KEGG R01468; MetaNetX MNXR97969. Closed in the default model.
- ethanolamine-phosphate + H2O → ethanolamine + Pi in the cytosol. MAR00649 (EC 3.1.3.75), encoded by PHOSPHO1. PMID 14983068. KEGG R06870; MetaNetX MNXR97976. Closed in the default model.
- CTP + ethanolamine-phosphate + H+ → CDP-ethanolamine + PPi in the cytosol. MAR00651 (EC 2.7.7.14), encoded by PCYT2. PMID 8385107. Rhea 24593, 24592; KEGG R02038; MetaNetX MNXR102498.
- 1,2-diacylglycerol-LD-PE pool + CDP-ethanolamine → CMP + H+ + PE-LD pool in the cytosol. MAR00614 (EC 2.7.8.1), encoded by CEPT1 or SELENOI. PMID 17132865. KEGG R02057; MetaNetX MNXR96611.
- H2O + PE-LD pool → ethanolamine + H+ + phosphatidate-LD-PE pool in the cytosol. MAR00642 (EC 3.1.4.4), encoded by PLD1 or PLD3 or PLD2 or PLD4. PMID 1869526. KEGG R02051. Closed in the default model.
- H2O + phosphatidate-LD-PE pool → 1,2-diacylglycerol-LD-PE pool + Pi in the cytosol. MAR00598 (EC 3.1.3.4), encoded by PLPP1 or LPIN2 or PLPPR2 or PLPPR4 or PLPPR3 or LPIN3 or LPIN1 or PLPP2 or PLPP5 or PLPP3 or PLPP4. PMID 8403799, 9370313. KEGG R02239.
- H2O + PE-LD pool → 1-acyl-PE pool + H+ + fatty acid pool in the cytosol. MAR00643 (EC 3.1.1.4), encoded by PLA2G10 or PLA2G3 or PLA2G4C or PLA2G4A or PLA2G2D or PLA2G12A or PLA2G5 or PLA2G12B or PLA2G2F or PLA2G4D or PLB1 or PLA2G4F or JMJD7-PLA2G4B or PLA2G1B or PLAAT3 or PLA2G6 or PLA2G2C or PLA2G4E or PLA2G2A or PLA2G2E or PLA2G4B. KEGG R02053.
- 1-acyl-PE pool + acyl-CoA pool → CoA + PE-LD pool in the cytosol. MAR00644 (EC 2.3.1.23), encoded by LPCAT2 or LPCAT3 or LPCAT1 or LPCAT4. KEGG R04480; MetaNetX MNXR108914. Closed in the default model.
- PE-LD pool + SAM → H+ + PE-NME-LD pool + SAH in the cytosol. MAR00653 (EC 2.1.1.17), encoded by PEMT. KEGG R02056; MetaNetX MNXR107293. Closed in the default model.
- PE-NME-LD pool + SAM → H+ + PPE-NME2-LD pool + SAH in the cytosol. MAR00654 (EC 2.1.1.17), encoded by PEMT. PMID 12431977. KEGG R03424; MetaNetX MNXR103445. Closed in the default model.
- PPE-NME2-LD pool + SAM → H+ + PC-LD pool + SAH in the cytosol. MAR00657 (EC 2.1.1.17), encoded by PEMT. PMID 12431977. KEGG R01320; MetaNetX MNXR103938. Closed in the default model.
- H2O + PC-LD pool → choline + H+ + phosphatidate-LD-PC pool in the cytosol. MAR00629 (EC 3.1.4.4), encoded by PLD1 or PLD3 or PLD2 or PLD4 or PLD6. PMID 10425394, 10818442, 1869526. KEGG R01310. Closed in the default model.
- H2O + PC-LD pool → 2-lysolecithin pool + H+ + fatty acid pool in the cytosol. MAR00630 (EC 3.1.1.4), encoded by PLA2G10 or PLA2G3 or PLA2G4C or PLA2G4A or PLA2G2D or PLA2G12A or PLA2G5 or PLA2G12B or PLA2G2F or PLA2G4D or PLB1 or PLA2G4F or JMJD7-PLA2G4B or PLA2G1B or PLAAT3 or PLA2G6 or PLA2G2C or PLA2G4E or PLA2G2A or PLA2G2E or PLA2G4B. PMID 11275266, 14744027, 7356635. KEGG R01315. Closed in the default model.
- 2-lysolecithin pool + acyl-CoA pool → CoA + PC-LD pool in the cytosol. MAR00632 (EC 2.3.1.23), encoded by LPCAT2 or LPCAT3 or LPCAT1 or LPCAT4. KEGG R01318; MetaNetX MNXR106921.
- cholesterol + PC-LD pool → 2-lysolecithin pool + cholesterol-ester pool in the cytosol. MAR00634 (EC 2.3.1.43), encoded by LCAT. PMID 4335615, 4340992, 9829992. KEGG R02114; MetaNetX MNXR107314, MNXR124321. Closed in the default model.
- 2-lysolecithin pool + H2O → H+ + sn-glycerol-3-PC + fatty acid pool in the cytosol. MAR00633 (EC 3.1.1.5), encoded by LYPLA2 or PNPLA6 or PLA2G15 or LGALS13 or CLC or PLA2G4A or LYPLA1 or PNPLA7 or PNPLA8 or PLB1 or ASPG or CLCF1. KEGG R02746. Closed in the default model.
- H2O + sn-glycerol-3-PC → choline + H+ + sn-glycerol-3-phosphate in the cytosol. MAR00635 (EC 3.1.4.2), encoded by GPCPD1. KEGG R01030.
- sn-glycerol-3-phosphate [cytosol] + ubiquinone [mitochondria] → DHAP [cytosol] + ubiquinol [mitochondria]. MAR00483 (EC 1.1.5.3), encoded by GPD2. PMID 11955283, 2115809, 2923620, 3338458, 340460, 8401296, 8549872, 8579375, 9171333, 9244403, 9559543. KEGG R00849; MetaNetX MNXR106713. Closed in the default model.
- DHAP + H+ + NADPH → NADP+ + sn-glycerol-3-phosphate in the cytosol. MAR00478 (EC 1.1.1.94), encoded by GPD1. PMID 16460752. Rhea 11094, 11092; KEGG R00844; MetaNetX MNXR99876. Closed in the default model.
- FAD + sn-glycerol-3-phosphate → DHAP + FADH2 in the cytosol. MAR00482 (EC 1.1.5.3), encoded by GPD2. KEGG R00848; MetaNetX MNXR99875. Closed in the default model.
- DHAP + H+ + NADH → NAD+ + sn-glycerol-3-phosphate in the cytosol. MAR00479 (EC 1.1.1.8), encoded by GPD1L or GPD1. PMID 17045662, 7772607. KEGG R00842; MetaNetX MNXR99876. Closed in the default model.
- sn-glycerol-3-phosphate + CDP-diacylglycerol-CL pool → CMP + H+ + PGP-CL pool in the cytosol. Phosphatidyl-CMP: Glycerophosphate Phosphatidyltransferase (EC 2.7.8.11), encoded by PGS1. PMID 10799718. MetaNetX MNXR102578.
- H2O + PGP-CL pool → Pi + PG-CL pool in the cytosol. Phosphatidylglycerol Phosphate Phosphatase (Homo Sapiens) (EC 3.1.3.27), encoded by PTPMT1. PMID 10799718. MetaNetX MNXR102585.
- PG-CL pool + CDP-diacylglycerol-CL pool → CL pool + CMP + H+ in the cytosol. Cardiolipin Synthase (Homo Sapiens) (EC 2.3.1.21), encoded by CRLS1. PMID 10799718. MetaNetX MNXR96795.
- H2O + sn-glycerol-3-PC → glycerol + H+ + phosphocholine in the cytosol. MAR09805 (EC 3.1.4.38), encoded by ENPP6. KEGG R02591; MetaNetX MNXR107601. Closed in the default model.
- ATP + glycerol → ADP + H+ + sn-glycerol-3-phosphate in the cytosol. MAR00450 (EC 2.7.1.30), encoded by GK5 or GK2 or GK or GK3. PMID 15845384, 6316940. KEGG R00847; MetaNetX MNXR100348. Closed in the default model.
- H2O + sn-glycerol-3-PC → choline + H+ + Glycerol 2-Phosphate in the cytosol. Glycerophosphocholine Phosphodiesterase (EC 3.1.4.2), encoded by GPCPD1. PMID 182119, 3829393.
- alkyl-glycerone-3-phosphate + 2 H+ + NADPH + fatty acid pool → 2-acyl-1-alkyl-sn-glycero-3-phosphate + H2O + NADP+ in the cytosol. MAR07597, no gene assigned. MetaNetX MNXR95541. Closed in the default model.
- 1-acyl-PE pool + H2O → H+ + sn-glycerol-3-PE + fatty acid pool in the cytosol. MAR00645 (EC 3.1.1.5), encoded by LYPLA2 or PNPLA6 or PLA2G15 or LGALS13 or CLC or PLA2G4A or LYPLA1 or PNPLA7 or PNPLA8 or PLB1 or ASPG or CLCF1. KEGG R03416.
- H2O + sn-glycerol-3-PE → ethanolamine + H+ + sn-glycerol-3-phosphate in the cytosol. MAR00646 (EC 3.1.4.2), encoded by GPCPD1. KEGG R01470; MetaNetX MNXR100411.
- 1,2-diacylglycerol-LD-PS pool + CDP-ethanolamine → CMP + H+ + PE-PS-LD pool in the cytosol. MAR00615 (EC 2.7.8.1), encoded by CEPT1 or SELENOI. PMID 17132865. KEGG R02057; MetaNetX MNXR96611. Closed in the default model.
- CO2 + PE-PS-LD pool → H+ + PS-LD pool in the cytosol. MAR00616 (EC 4.1.1.65), encoded by PISD. PMID 15052332, 6859873, 9211308. KEGG R02055. Closed in the default model.
- H2O + PS-LD pool → H+ + phosphatidate-LD-PS pool + serine in the cytosol. MAR00660 (EC 3.1.4.4), encoded by PLD1 or PLD3 or PLD2 or PLD4. PMID 11182251. MetaNetX MNXR103867. Closed in the default model.
- H2O + phosphatidate-LD-PS pool → 1,2-diacylglycerol-LD-PS pool + Pi in the cytosol. MAR00599 (EC 3.1.3.4), encoded by PLPP1 or LPIN2 or PLPPR2 or PLPPR4 or PLPPR3 or LPIN3 or LPIN1 or PLPP2 or PLPP5 or PLPP3 or PLPP4. PMID 8403799, 9370313. KEGG R02239.
- ethanolamine-phosphate + SAM → H+ + N-methylethanolamine-phosphate + SAH in the cytosol. MAR04627 (EC 2.1.1.103), encoded by CYP27A1. PMID 2403362. KEGG R02037; MetaNetX MNXR105345. Closed in the default model.
- N-methylethanolamine-phosphate + SAM → 2 H+ + phosphodimethylethanolamine + SAH in the cytosol. MAR04838 (EC 2.1.1.103), encoded by CYP27A1. PMID 2403362. KEGG R06868; MetaNetX MNXR105385. Closed in the default model.
- phosphodimethylethanolamine + SAM → phosphocholine + SAH in the cytosol. MAR04839 (EC 2.1.1.103), encoded by CYP27A1. PMID 2403362. KEGG R06869; MetaNetX MNXR105386. Closed in the default model.
- 1-acylglycerol-3P pool + acyl-CoA pool → CoA + phosphatidate-LD-PE pool in the cytosol. MAR00590 (EC 2.3.1.51), encoded by ABHD5 or AGPAT4 or MBOAT2 or AGPAT5 or AGPAT3 or AGPAT2 or MBOAT1 or LCLAT1 or AGPAT1. PMID 16620771. KEGG R02241.
- 1-acylglycerol-3P pool + acyl-CoA pool → CoA + phosphatidate-LD-PS pool in the cytosol. MAR00591 (EC 2.3.1.51), encoded by ABHD5 or AGPAT4 or MBOAT2 or AGPAT5 or AGPAT3 or AGPAT2 or MBOAT1 or LCLAT1 or AGPAT1. PMID 16620771. KEGG R02241.
- 1-acylglycerol-3P pool + acyl-CoA pool → CoA + phosphatidate-LD-PI pool in the cytosol. MAR00592 (EC 2.3.1.51), encoded by ABHD5 or AGPAT4 or MBOAT2 or AGPAT5 or AGPAT3 or AGPAT2 or MBOAT1 or LCLAT1 or AGPAT1. PMID 16620771. KEGG R02241. Closed in the default model.
- H2O + phosphatidate-LD-PI pool → 1,2-diacylglycerol-LD-PI pool + Pi in the cytosol. MAR00600 (EC 3.1.3.4), encoded by PLPP1 or LPIN2 or PLPPR2 or PLPPR4 or PLPPR3 or LPIN3 or LPIN1 or PLPP2 or PLPP5 or PLPP3 or PLPP4. PMID 8403799, 9370313. KEGG R02239. Closed in the default model.
- CTP + H+ + phosphatidate-LD-PI pool → CDP-diacylglycerol-LD-PI pool + PPi in the cytosol. Phosphatidate Cytidylyltransferase (EC 2.7.7.41), encoded by CDS2 or CDS1. MetaNetX MNXR96563. Closed in the default model.
- CDP-diacylglycerol-LD-PI pool + PPi → CTP + H+ + phosphatidate-LD-PI pool in the cytosol. MAR00607 (EC 2.7.7.41), encoded by CDS2 or CDS1. PMID 1330695, 9370329. KEGG R01799. Closed in the default model.
- CDP-diacylglycerol-LD-PI pool + inositol → CMP + H+ + PI pool in the cytosol. MAR00610 (EC 2.7.8.11), encoded by CDIPT. PMID 9370331. KEGG R01802; MetaNetX MNXR96527. Closed in the default model.
- 1-acylglycerol-3P pool + acyl-CoA pool → CoA + phosphatidate-LD-SM pool in the cytosol. MAR00593 (EC 2.3.1.51), encoded by ABHD5 or AGPAT4 or MBOAT2 or AGPAT5 or AGPAT3 or AGPAT2 or MBOAT1 or LCLAT1 or AGPAT1. PMID 16620771. KEGG R02241.
- H2O + phosphatidate-LD-SM pool → 1,2-diacylglycerol-LD-SM pool + Pi in the cytosol. MAR00601 (EC 3.1.3.4), encoded by PLPP1 or LPIN2 or PLPPR2 or PLPPR4 or PLPPR3 or LPIN3 or LPIN1 or PLPP2 or PLPP5 or PLPP3 or PLPP4. PMID 8403799, 9370313. KEGG R02239.
- 1-acylglycerol-3P-bile-PC pool + acyl-CoA-bile-PC pool → CoA + phosphatidate-bile-PC pool in the cytosol. MAR00594 (EC 2.3.1.51), encoded by ABHD5 or AGPAT4 or MBOAT2 or AGPAT5 or AGPAT3 or AGPAT2 or MBOAT1 or LCLAT1 or AGPAT1. PMID 16620771. KEGG R02241. Closed in the default model.
- H2O + phosphatidate-bile-PC pool → 1,2-diacylglycerol-bile-PC pool + Pi in the cytosol. MAR00602 (EC 3.1.3.4), encoded by PLPP1 or LPIN2 or PLPPR2 or PLPPR4 or PLPPR3 or LPIN3 or LPIN1 or PLPP2 or PLPP5 or PLPP3 or PLPP4. PMID 15258914, 17463059. KEGG R02239. Closed in the default model.
- CDP-diacylglycerol-LD-PI pool + inositol → CMP + H+ + PI pool in the endoplasmic reticulum. MAR00613 (EC 2.7.8.11), encoded by CDIPT. PMID 9370331. KEGG R01802. Closed in the default model.
- NADP+ + 1-acylglycerol-3P pool ⇌ acylglycerone-phosphate + H+ + NADPH in the cytosol. MAR07591 (EC 1.1.1.2), encoded by AKR1A1. PMID 7669785. KEGG R02756.
- acylglycerone-phosphate + Hydroxy Alkyl Chain → alkyl-glycerone-3-phosphate + H+ + fatty acid pool in the peroxisome. MAR07594 (EC 2.5.1.26), encoded by AGPS. KEGG R04311; MetaNetX MNXR108801, MNXR95614.
- 2-acetyl-1-alkyl-sn-glycero-3-phosphocholine + H2O → 1-organyl-2-lyso-sn-glycero-3-phosphocholine + acetate + H+ in the extracellular. MAR07612 (EC 3.1.1.47), encoded by PLA2G7. KEGG R04452; MetaNetX MNXR102323, MNXR108896. Closed in the default model.
- ATP + glycerone → ADP + DHAP + H+ in the extracellular. MAR07755 (EC 2.7.1.29), encoded by TKFC. KEGG R01011; MetaNetX MNXR97361.
- acetylcholine + CoA → acetyl-CoA + choline in the nucleus. MAR08362 (EC 2.3.1.6), encoded by CHAT. Rhea 18824, 18821; KEGG R01023; MetaNetX MNXR96685. Closed in the default model.
- acetylcholine + H2O → acetate + choline + H+ in the extracellular. MAR08421 (EC 3.1.1.7, 3.1.1.8), encoded by ACHE or BCHE. Rhea 17562, 17561; KEGG R01026; MetaNetX MNXR95261. Closed in the default model.
- 2-acetyl-1-alkyl-sn-glycero-3-phosphocholine + H2O → 1-alkyl-2-lysoglycerol-3-phosphocholine + acetate + H+ in the extracellular. MAR08519 (EC 3.1.1.47), encoded by PLA2G7. KEGG R04452; MetaNetX MNXR102323. Closed in the default model.
- 1-radyl-2-acyl-sn-glycero-3-phosphocholine + H2O → 1-alkyl-2-lysoglycerol-3-phosphocholine + H+ + fatty acid pool in the cytosol. MAR08522, no gene assigned. MetaNetX MNXR102877. Closed in the default model.
- 1-alkyl-2-lysoglycerol-3-phosphocholine + acetyl-CoA → 2-acetyl-1-alkyl-sn-glycero-3-phosphocholine + CoA in the cytosol. MAR08521, encoded by LPCAT2 or LPCAT1 or LPCAT4. KEGG R03437; MetaNetX MNXR102325. Closed in the default model.
- 2-acetyl-1-alkyl-sn-glycero-3-phosphocholine + H2O → 1-organyl-2-lyso-sn-glycero-3-phosphocholine + acetate + H+ in the cytosol. MAR07611 (EC 3.1.1.47), encoded by PAFAH1B1 or PAFAH1B3 or PAFAH2 or ASPG or PAFAH1B2. KEGG R04452; MetaNetX MNXR102323, MNXR108896. Closed in the default model.
- 1-organyl-2-lyso-sn-glycero-3-phosphocholine + acetyl-CoA → 2-acetyl-1-alkyl-sn-glycero-3-phosphocholine + CoA in the cytosol. MAR07613 (EC 2.3.1.67), encoded by LPCAT2 or LPCAT1. KEGG R03437; MetaNetX MNXR102325, MNXR108169. Closed in the default model.
- 2-acetyl-1-alkyl-sn-glycero-3-phosphocholine + H2O → 1-alkyl-2-lysoglycerol-3-phosphocholine + acetate + H+ in the cytosol. MAR08518 (EC 3.1.1.47), encoded by PAFAH1B1 or PAFAH1B3 or PAFAH2 or ASPG or PAFAH1B2. KEGG R04452; MetaNetX MNXR102323. Closed in the default model.
- 1-alkyl-2-lysoglycerol-3-phosphocholine + H2O → choline + H+ + 1-Alkyl-Sn-Glycerol 3-Phosphate in the cytosol. RE3378C (EC 1.14.14.1), no gene assigned. Closed in the default model.
- acetyl-CoA + 1-Alkyl-Sn-Glycerol 3-Phosphate ⇌ CoA + 1-Alkyl-2-Acetyl-Sn-Glycerol 3-Phosphate in the cytosol. RE3039C, no gene assigned.
- H2O + 1-Alkyl-2-Acetyl-Sn-Glycerol 3-Phosphate ⇌ 1-alkyl-2-acetyl-sn-glycerol + Pi in the cytosol. Alkylacetylglycerophosphatase (EC 3.1.3.59), no gene assigned. PMID 8786821.
- H2O + PC-LD pool → choline + H+ + phosphatidate-LD-PC pool in the Golgi apparatus. MAR08523 (EC 3.1.4.4), encoded by PLD1 or PLD3 or PLD2 or PLD4. KEGG R01310; MetaNetX MNXR102408. Closed in the default model.
- CTP + H+ + phosphatidate-LD-PI pool → PPi + CDP-diacylglycerol-LD-PI pool in the mitochondria. Phosphatidate Cytidylyltransferase (EC 2.7.7.41), encoded by CDS2 or CDS1. MetaNetX MNXR96563. Closed in the default model.
- 1,2-diacylglycerol-LD-TAG pool + ATP → ADP + H+ + phosphatidate-LD-TAG pool in the nucleus. Diacylglycerol Phosphate Kinase (Homo Sapiens) (EC 2.7.1.107), encoded by DGKZ or DGKI. MetaNetX MNXR97113. Closed in the default model.
- PE-LD pool + 3 SAM → 3 H+ + PC-LD pool + 3 SAH in the endoplasmic reticulum. Phosphatidylethanolamine N-Methyltransferase (EC 2.1.1.17), encoded by PEMT. PMID 9989271. MetaNetX MNXR102503. Closed in the default model.
- H2O + PC-LD pool → choline + H+ + phosphatidate-LD-PC pool in the endoplasmic reticulum. MAR08525 (EC 3.1.4.4), encoded by PLD1 or PLD3 or PLD2 or PLD4. KEGG R01310; MetaNetX MNXR102408. Closed in the default model.
- H+ + PS-LD pool → CO2 + PE-LD pool in the mitochondria. Phosphatidylserine Decarboxylase (EC 4.1.1.65), encoded by PISD. PMID 15052331, 9370338. MetaNetX MNXR103241. Closed in the default model.
- PE-LD pool + 3 SAM → 3 H+ + 3 SAH + PC-LD pool in the mitochondria. Phosphatidylethanolamine N-Methyltransferase (EC 2.1.1.17), encoded by PEMT. PMID 9989271. MetaNetX MNXR102503. Closed in the default model.
- H2O + PC-LD pool → choline + H+ + phosphatidate-LD-PC pool in the mitochondria. Choline Phosphatase (EC 3.1.4.4), encoded by PLD1. PMID 11481335, 8530346. MetaNetX MNXR102408. Closed in the default model.
- alkyl-glycerone-3-phosphate + H+ + NADPH → NADP+ + 1-Alkyl-Sn-Glycerol 3-Phosphate in the cytosol. Alcohol Dehydrogenase (NADP+) (EC 1.1.1.2), encoded by AKR1A1. PMID 3615425.

Genes: GK5, GK2, GK, GK3, CHPT1, CEPT1, GPD1, GPD1L, GPD2, GPAM, GPAT3, GPAT4, GPAT2, ABHD5, AGPAT4, MBOAT2, AGPAT5, AGPAT3, AGPAT2, MBOAT1, LCLAT1, AGPAT1, CDS2, CDS1, PGS1, CRLS1, PLPP1, LPIN2, PLPPR2, PLPPR4, PLPPR3, LPIN3, LPIN1, PLPP2, PLPP5, PLPP3, PLPP4, CDIPT, SELENOI, PISD, PTDSS2, PTDSS1, PLD1, PLD3, PLD2, PLD4, PLD6, PLA2G10, PLA2G3, PLA2G4C, PLA2G4A, PLA2G2D, PLA2G12A, PLA2G5, PLA2G12B, PLA2G2F, PLA2G4D, PLB1, PLA2G4F, JMJD7-PLA2G4B, PLA2G1B, PLAAT3, PLA2G6, PLA2G2C, PLA2G4E, PLA2G2A, PLA2G2E, PLA2G4B, LPCAT2, LPCAT3, LPCAT1, LPCAT4, LYPLA2, PNPLA6, PLA2G15, LGALS13, CLC, LYPLA1, PNPLA7, PNPLA8, ASPG, CLCF1, LCAT, GPCPD1, CHKB, CHKA, PCYT1B, PCYT1A, CHAT, ACHE, BCHE, ETNK1, ETNK2, PHOSPHO1, PCYT2, PEMT, CYP27A1, AKR1A1, AGPS, PAFAH1B1, PAFAH1B3, PAFAH2, PAFAH1B2, PLA2G7, TKFC, ENPP6, DGKZ, DGKI, PTPMT1